Pyruvate metabolism in Klebsiella pneumoniae UHKPC29
Subsystem of AGORA2 Klebsiella pneumoniae UHKPC29, a genome-scale metabolic model of Klebsiella pneumoniae UHKPC29, version 2.01. It holds 38 reactions and 90 genes.
Reactions are grouped by the subsystem they have in other AGORA2 strains.

1. S-(2-Hydroxyacyl)glutathione hydrolase
   H2O + S-(2-Hydroxyacyl)glutathione ⇌ 2-Hydroxy carboxylate + Reduced glutathione  (cytoplasm)
   Genes: WP_002916589.1

2. Lactoylglutathione Lyase, EC 4.4.1.5
   Reduced glutathione + methylglyoxal → (R)-S-lactoylglutathionate(1-)  (cytoplasm)
   Genes: WP_002907764.1 or HK47_RS16710

3. Hydroxyacylglutathione Hydrolase, EC 3.1.2.6
   H2O + (R)-S-lactoylglutathionate(1-) → Reduced glutathione + H+ + D-lactate  (cytoplasm)
   Genes: WP_004152035.1 or HK47_RS19690 or WP_002916589.1

4. D-Lactate dehydrogenase irreversible, EC 1.1.2.4, 1.1.2.5
   2 Ferricytochrome c + D-lactate → 2 Ferrocytochrome C + 2 H+ + Pyruvate  (cytoplasm)
   Genes: HK47_RS15040 or WP_002912827.1 or HK47_RS02570

5. 2-aceto-2-hydroxybutanoate synthase, EC 2.2.1.6
   2-Oxobutanoate + H+ + Pyruvate → (S)-2-Aceto-2-hydroxybutanoate + CO2  (cytoplasm)
   Genes: WP_004151180.1 or WP_002915043.1

6. acetylenedicarboxylate carboxy-lyase (pyruvate-forming)
   Acetylenedicarboxylate + H2O + H+ ⇌ CO2 + Pyruvate  (cytoplasm)
   Genes: WP_002915869.1

7. 4-hydroxy-2-oxohexanoate pyruvate-lyase (propanal-forming)
   Propanal + Pyruvate ⇌ 4-Hydroxy-2-oxohexanoate  (cytoplasm)
   Genes: HK47_RS20475 or WP_004151836.1

8. D-Lactate Dehydrogenase, EC 1.1.1.28
   D-lactate + NAD+ ⇌ H+ + NADH + Pyruvate  (cytoplasm)
   Genes: HK47_RS02570 or HK47_RS15040 or WP_002912827.1 or HK47_RS02570 or HK47_RS15040 or WP_002912827.1

9. pyruvate formate lyase, EC 2.3.1.54
   CoA + Pyruvate → Acetyl-CoA + Formate  (cytoplasm)
   Genes: HK47_RS04760 or HK47_RS13460 or HK47_RS25165 or HK47_RS09055 or HK47_RS04765 or HK47_RS09060

10. acetaldehyde dehydrogenase (acetylating), EC 1.2.1.10
   Acetaldehyde + CoA + NAD+ ⇌ Acetyl-CoA + H+ + NADH  (cytoplasm)
   Genes: HK47_RS23775 or WP_002908597.1 or HK47_RS04015

11. Acetyl-CoA:carbon-dioxide ligase (ADP-forming), EC 6.4.1.2
   Acetyl-CoA + Carboxybiotin-carboxyl-carrier protein → Holocarboxylase (biotin covalent bound to Lys residue of apoC) + Malonyl-CoA  (cytoplasm)
   Genes: HK47_RS08390 and HK47_RS13735

12. Pyruvate-flavodoxin oxidoreductase (EC 1.2.7.-), EC 1.2.7.1
   Acetyl-CoA + CO2 + Reduced ferredoxin ⇌ CoA + Oxidized ferredoxin + H+ + Pyruvate  (cytoplasm)
   Genes: HK47_RS15025

13. pyruvate oxidase, EC 1.2.2.2
   H2O + Pyruvate + Ubiquinone-8 → Acetate + CO2 + Ubiquinol-8  (cytoplasm)
   Genes: HK47_RS12455

14. acetate kinase, EC 2.7.2.1
   Acetate + ATP ⇌ Acetyl phosphate + ADP  (cytoplasm)
   Genes: WP_002913195.1 or HK47_RS25170 or HK47_RS13840 or WP_002915859.1 or HK47_RS25170

15. acylphosphatase (2), EC 3.6.1.7
   Acetyl phosphate + H2O → Acetate + H+ + phosphate  (cytoplasm)
   Genes: HK47_RS20540

16. phosphotransacetylase, EC 2.3.1.8
   Acetyl-CoA + phosphate ⇌ Acetyl phosphate + CoA  (cytoplasm)
   Genes: WP_002913722.1 or WP_002913196.1 or HK47_RS13835

17. pyruvate decarboxylase, EC 4.1.1.1
   H+ + Pyruvate → Acetaldehyde + CO2  (cytoplasm)
   Genes: HK47_RS13560 or HK47_RS13560

18. pyruvate oxidase, EC 1.2.3.3
   H+ + O2 + phosphate + Pyruvate → Acetyl phosphate + CO2 + Hydrogen peroxide  (cytoplasm)
   Genes: WP_002896406.1

19. Formate-hydrogen lyase, EC 1.2.1.2, 1.12.1.2
   Formate + H+ → CO2 + Hydrogen  (cytoplasm)

20. D-lactate dehydrogenase, EC 1.1.2.4
   D-lactate + Ubiquinone-8 → Pyruvate + Ubiquinol-8  (cytoplasm)
   Genes: WP_002912827.1 or HK47_RS15040 or HK47_RS02570

21. L-Citramalyl-CoA hydro-lyase
   (3S)-citramalyl-CoA(5-) ⇌ H2O + itaconyl-CoA(5-)  (cytoplasm)
   Genes: HK47_RS11990

22. aldehyde dehydrogenase (aminoacetaldehyde, nad[c]), EC 1.2.1.3
   Aminoacetaldehyde + H2O + NAD+ ⇌ Glycine + 2 H+ + NADH  (cytoplasm)
   Genes: WP_002915818.1 or WP_002901243.1 or HK47_RS00980 or HK47_RS06010 or WP_004151779.1 or WP_004151810.1 or HK47_RS19030 or WP_004151035.1 or WP_004151568.1 or WP_004150814.1 or WP_004152003.1

23. acetoin dehydrogenase, EC 1.1.1.5
   (R)-Acetoin + NAD+ → Diacetyl + H+ + NADH  (cytoplasm)
   Genes: HK47_RS16375

24. (R)-Acetoin racemase
   (R)-Acetoin ⇌ (S)-Acetoin  (cytoplasm)
   Genes: WP_002920259.1 or HK47_RS03355 or HK47_RS23305 or HK47_RS09310

25. 2-Oxogluterate synthase, EC 1.2.4.2, 1.8.1.4, 2.3.1.61
   CO2 + NADH + Succinyl-CoA → 2-Oxoglutarate + CoA + NAD+  (cytoplasm)
   Genes: HK47_RS16120 or HK47_RS16125 or WP_004151782.1

26. alcohol dehydrogenase (glycerol), EC 1.1.1.1
   D-Glyceraldehyde + H+ + NADH ⇌ Glycerol + NAD+  (cytoplasm)
   Genes: WP_004151427.1 or HK47_RS0126725 or WP_004151164.1 or HK47_RS23525 or WP_002904422.1 or HK47_RS04500 or HK47_RS10350 or WP_002901714.1 or WP_002886990.1 or HK47_RS22005 or WP_004151585.1 or WP_002901258.1 or HK47_RS04015 or HK47_RS14345

27. alcohol dehydrogenase Propanal
   H+ + NADH + Propanal ⇌ NAD+ + 1-Propanol  (cytoplasm)
   Genes: HK47_RS11400 or WP_004150927.1

28. Dihydroxyacetone phosphotransferase, EC 2.7.1.121
   glycerone + Phosphoenolpyruvate → Dihydroxyacetone phosphate + Pyruvate  (cytoplasm)
   Genes: HK47_RS11360 or HK47_RS11360 or HK47_RS11360 or HK47_RS11365 or HK47_RS11360 or HK47_RS11370

29. Methylglyoxal Synthase, EC 4.2.3.3
   Dihydroxyacetone phosphate → methylglyoxal + phosphate  (cytoplasm)
   Genes: WP_002898432.1 or HK47_RS20570

30. 2-Hydroxyethylenedicarboxylate hydro-lyase
   enol-Oxaloacetate ⇌ Acetylenedicarboxylate + H2O  (cytoplasm)
   Genes: WP_002915869.1

31. Lactaldehyde Dehydrogenase, EC 1.2.1.22
   H2O + (S)-lactaldehyde + NAD+ → 2 H+ + L-lactate + NADH  (cytoplasm)
   Genes: HK47_RS19380 or HK47_RS15255

32. S lactate acetaldehyde lyase formate forming
   L-lactate → Acetaldehyde + Formate  (cytoplasm)
   Genes: HK47_RS03345 or HK47_RS17625

33. L-Lactate dehydrogenase, irreversible
   2 Ferricytochrome c + L-lactate → 2 Ferrocytochrome C + 2 H+ + Pyruvate  (cytoplasm)
   Genes: HK47_RS04480 or HK47_RS22390 or HK47_RS20330 or WP_002904491.1

34. L-Lactate dehydrogenase (ubiquinone), EC 1.1.2.3
   L-lactate + Ubiquinone-8 → Pyruvate + Ubiquinol-8  (cytoplasm)
   Genes: HK47_RS20330 or WP_002904491.1 or HK47_RS04480 or HK47_RS22390

35. L-Lactate dehydrogenase (menaquinone), EC 1.1.2.3
   L-lactate + Menaquinone 8 → Menaquinol 8 + Pyruvate  (cytoplasm)
   Genes: HK47_RS20330 or WP_002904491.1 or HK47_RS04480 or HK47_RS22390

36. Lactaldehyde reductase (glycolaldehyde)
   glycolaldehyde + H+ + NADH ⇌ 1,2-Ethanediol + NAD+  (cytoplasm)
   Genes: HK47_RS01990 or WP_002882871.1 or WP_004151075.1

37. Malic Enzyme (NADP), EC 1.1.1.40
   L-malate + NADP+ → CO2 + NADPH + Pyruvate  (cytoplasm)
   Genes: HK47_RS23815

38. phosphoenolpyruvate carboxylase, EC 4.1.1.31
   CO2 + H2O + Phosphoenolpyruvate → H+ + Oxaloacetate + phosphate  (cytoplasm)
   Genes: HK47_RS19195 or WP_004151857.1

Genes: WP_002916589.1, HK47_RS11990, WP_002915818.1, WP_002901243.1, HK47_RS00980, HK47_RS06010, WP_004151779.1, WP_004151810.1, HK47_RS19030, WP_004151035.1, WP_004151568.1, WP_004150814.1, WP_004152003.1, HK47_RS23775, WP_002908597.1, HK47_RS04015, HK47_RS08390, HK47_RS13735, WP_004151180.1, WP_002915043.1, WP_002913195.1, HK47_RS25170, HK47_RS13840, WP_002915859.1, HK47_RS16375, WP_002915869.1, WP_002920259.1, HK47_RS03355, HK47_RS23305, HK47_RS09310, HK47_RS20540, HK47_RS16120, HK47_RS16125, WP_004151782.1, WP_004151427.1, HK47_RS0126725, WP_004151164.1, HK47_RS23525, WP_002904422.1, HK47_RS04500, HK47_RS10350, WP_002901714.1, WP_002886990.1, HK47_RS22005, WP_004151585.1, WP_002901258.1, HK47_RS14345, HK47_RS11400, WP_004150927.1, HK47_RS11360, HK47_RS11365, HK47_RS11370, HK47_RS15040, WP_002912827.1, HK47_RS02570, WP_004152035.1, HK47_RS19690, HK47_RS20475, WP_004151836.1, HK47_RS03345, HK47_RS17625, HK47_RS19380, HK47_RS15255, HK47_RS01990, WP_002882871.1, WP_004151075.1, WP_002907764.1, HK47_RS16710, HK47_RS04480, HK47_RS22390, HK47_RS20330, WP_002904491.1, HK47_RS23815, WP_002898432.1, HK47_RS20570, HK47_RS04760, HK47_RS13460, HK47_RS25165, HK47_RS09055, HK47_RS04765, HK47_RS09060, HK47_RS15025, HK47_RS12455, HK47_RS19195, WP_004151857.1, WP_002913722.1, WP_002913196.1, HK47_RS13835, HK47_RS13560, WP_002896406.1